2702.101 (emmamglass/Gardnerella_Pangenome): Glycolysis / Gluconeogenesis
Organism: Gardnerella vaginalis
17 reactions and 21 genes.
The model file names no subsystems; reactions are grouped by the subsystem or pathway that their identifiers have in BiGG, VMH, KEGG or MetaCyc, so a group may be only a fragment of its pathway.
The model names genes by KEGG entries, such as dsd:GD606_04755. These are probably homologs, not this organism's own genes.

reaction | equation | compartment | EC | gene rule | PMID
rxn38257_c: 3-PGK | 3-Phosphoglycerate + ATP <=> 1,3-Bisphospho-D-glycerate + ADP | cytosol | 2.7.2.3 | dsd:GD606_04755 or gvg:HMPREF0421_20767 | -
rxn38113_c: 3-phosphoglyceraldehyde dehydrogenase | NAD + Phosphate + Glyceraldehyde3-phosphate <=> NADH + H+ + 1,3-Bisphospho-D-glycerate | cytosol | 1.2.1.12, 1.2.1.59 | gvg:HMPREF0421_21168 | -
rxn35234_c: 2-Phospho-D-glycerate 2,3-phosphomutase | 3-Phosphoglycerate <=> 2-Phospho-D-glycerate | cytosol | 5.4.2.1, 5.4.2.11, 5.4.2.12 | gvg:HMPREF0421_20538 or csy:CENSYa_1978 or rce:RC1_3965 or bcho:BcFMB_06125 | -
rxn37953_c: 14-3-2-protein | 2-Phospho-D-glycerate <=> H2O + Phosphoenolpyruvate | cytosol | 4.2.1.11 | gva:HMPREF0424_0662 | -
rxn35242_c: ATP:pyruvate 2-O-phosphotransferase | ADP + Phosphoenolpyruvate + H+ <=> ATP + Pyruvate | cytosol | 2.7.1.40 | gva:HMPREF0424_0607 | -
rxn31361_c: pyruvate dehydrogenase E1 component alpha subunit | Pyruvate + TPP + H+ => CO2 + 2-Hydroxyethyl-ThPP | cytosol | 1.2.4.1, 2.2.1.6, 4.1.1.1 | gvg:HMPREF0421_20896 | -
rxn33867_c: Phosphoglucomutase | Glucose-1-phosphate <=> D-glucose-6-phosphate | cytosol | 5.4.2.2, 5.4.2.5 | scou:SCORR_v1c07590 or gvg:HMPREF0421_20388 | -
rxn34220_c: Glucose-6-Phosphate Isomerase | D-glucose-6-phosphate <=> beta-D-Glucose 6-phosphate | cytosol | 5.1.3.15, 5.3.1.9 | gva:HMPREF0424_0343 | -
rxn33486_c: Glucose-6-Phosphate Isomerase | beta-D-Glucose 6-phosphate <=> D-fructose-6-phosphate | cytosol | 5.3.1.9 | gva:HMPREF0424_0343 | -
rxn33404_c: Glucokinase | ATP + beta-D-Glucose <=> ADP + H+ + beta-D-Glucose 6-phosphate | cytosol | 2.7.1.1, 2.7.1.2 | hsc:HVS_06330 or bpsc:BBPC_1689 | -
rxn38034_c: ALCOHOL-DEHYDROG-RXN | Ethanol + NAD <=> NADH + H+ + Acetaldehyde | cytosol | 1.1.1.1, 1.1.1.71 | gvh:HMPREF9231_0240 or gvg:HMPREF0421_20841 | -
rxn38359_c: ATP:alpha-D-glucose 6-phosphotransferase | ATP + ALPHA-D-GLUCOSE <=> ADP + H+ + 6-O-phosphonato-alpha-D-glucopyranose | cytosol | 2.7.1.1, 2.7.1.2 | hsc:HVS_06330 or bpsc:BBPC_1689 | -
rxn38399_c: RXN-6182 | 6-O-phosphonato-alpha-D-glucopyranose <=> 6-O-phosphonato-beta-D-fructofuranose | cytosol | 5.3.1.9 | gva:HMPREF0424_0343 | -
rxn38097_c: 1,6-Diphosphofructose aldolase | 1,6-di-O-phosphonato-beta-D-fructofuranose <=> Glycerone-phosphate + Glyceraldehyde3-phosphate | cytosol | 4.1.2.13 | gvg:HMPREF0421_20056 | -
rxn33035_c: Triosephosphate Isomerase | Glyceraldehyde3-phosphate <=> Glycerone-phosphate | cytosol | 5.3.1.1 | gva:HMPREF0424_0907 or tgy:X802_05030 | -
rxn06120_c: Polyphosphate:D-glucose 6-phosphotransferase | beta-D-Glucose => beta-D-Glucose 6-phosphate | cytosol | 2.7.1.63 | gvg:HMPREF0421_20797 | -
rxn15314_c: Polyphosphate:D-glucose 6-phosphotransferase | ALPHA-D-GLUCOSE => 6-O-phosphonato-alpha-D-glucopyranose | cytosol | 2.7.1.63 | gvg:HMPREF0421_20797 | -